Murein Recycling in an organism or community that the file does not name
Subsystem of lane121s003971_bin.1.s (franciscozorrilla/soil_auxo), a genome-scale metabolic model of an organism or community that the file does not name. It holds 30 reactions and 12 genes.
The model file names no subsystems; reactions are grouped by the subsystem or pathway that their identifiers have in BiGG, VMH, KEGG or MetaCyc, so a group may be only a fragment of its pathway.

reaction | equation | compartment | EC | gene rule | PMID
MDDEP4pp: Murein D,D-endopeptidase (murein4px4px4p) (periplasm) | H2O + Three disacharide linked murein units (tetrapeptide crosslinked tetrapeptide (A2pm->D-ala) & tetrapeptide corsslinked tetrapeptide (A2pm->D-ala)) (middle of chain) -> Three disacharide linked murein units (tetrapeptide crosslinked tetrapeptide (A2pm->D-ala), one uncrosslinked tetrapaptide) (middle of chain) | periplasm | - | - | -
MLTGY4pp: Murein lytic transglycosylase (murein4px4p4p) (periplasm) | Three disacharide linked murein units (tetrapeptide crosslinked tetrapeptide (A2pm->D-ala), one uncrosslinked tetrapaptide) (middle of chain) -> N-Acetyl-D-glucosamine(anhydrous)N-Acetylmuramyl-tetrapeptide + Two disacharide linked murein units, tetrapeptide corsslinked tetrapeptide (A2pm->D-ala) (middle of chain) | periplasm | - | NODE_1_length_1525267_cov_97_535093_1027 | -
AGM4PApp: N-Acetyl-D-glucosamine(anhydrous)N-Acetylmuramyl-tetrapeptide amidase (periplasm) | N-Acetyl-D-glucosamine(anhydrous)N-Acetylmuramyl-tetrapeptide + H2O -> L-alanine-D-glutamate-meso-2,6-diaminoheptanedioate-D-alanine + N-Acetyl-D-glucosamine(anhydrous)N-Acetylmuramic acid | periplasm | - | NODE_2_length_1518972_cov_103_605725_1497 | -
4PEPTabcpp: Tetrapeptide (LalaDgluMdapDala) transport via ABC system (periplasm) | L-alanine-D-glutamate-meso-2,6-diaminoheptanedioate-D-alanine [periplasm] + ATP [cytosol] + H2O [cytosol] -> L-alanine-D-glutamate-meso-2,6-diaminoheptanedioate-D-alanine [cytosol] + ADP [cytosol] + H+ [cytosol] + Phosphate [cytosol] | several | - | NODE_13_length_83003_cov_102_001013_65 or (NODE_11_length_89892_cov_100_306296_25 and NODE_13_length_83003_cov_102_001013_65) or (NODE_13_length_83003_cov_102_001013_65 and NODE_5_length_181658_cov_106_034018_177) | -
4PCP: Tetrapeptide L,D-carboxypeptidase | L-alanine-D-glutamate-meso-2,6-diaminoheptanedioate-D-alanine + H2O -> L-alanine-D-glutamate-meso-2,6-diaminoheptanedioate + D-Alanine | cytosol | - | NODE_1_length_1525267_cov_97_535093_1335 | -
LADGMDH: L-alanyl-gamma-D-glutamyl-meso-diaminopimelate hydrolase | L-alanine-D-glutamate-meso-2,6-diaminoheptanedioate + H2O -> Meso-2,6-Diaminoheptanedioate + L-alanine-D-glutamate | cytosol | - | - | -
ALAGLUE: L-alanyl-gamma-glutamate epimerase | L-alanine-D-glutamate <-> L-alanine-L-glutamate | cytosol | 5.1.1.20 | NODE_8_length_127168_cov_92_855828_46 | -
LALGP: L-alanyl-gamma-L-glutamate peptidase | L-alanine-L-glutamate + H2O -> L-Alanine + L-Glutamate | cytosol | 3.4.13.18 | NODE_1_length_1525267_cov_97_535093_253 | -
UM4PL: UDP-N-acetylmuramate:L-alanyl-gamma-D-glutamyl-meso-diaminopimelate-D-alanine ligase | L-alanine-D-glutamate-meso-2,6-diaminoheptanedioate-D-alanine + ATP + UDP-N-acetylmuramate -> ADP + H+ + Phosphate + UDP-N-acetylmuramoyl-L-alanyl-D-gamma-glutamyl-meso-2,6-diaminopimelate-D-alanine | cytosol | - | - | -
UM4PCP: UDP-N-acetylmuramoyl-L-alanyl-D-gamma-glutamyl-meso-2,6-diaminopimelate-D-alanine L,D-carboxypeptidase | H2O + UDP-N-acetylmuramoyl-L-alanyl-D-gamma-glutamyl-meso-2,6-diaminopimelate-D-alanine -> D-Alanine + UDP-N-acetylmuramoyl-L-alanyl-D-gamma-glutamyl-meso-2,6-diaminopimelate | cytosol | - | NODE_1_length_1525267_cov_97_535093_1335 | -
AGM4Pt2pp: GlcNAc-anhMurNAc tetrapeptide transport in via proton symport (periplasm) | N-Acetyl-D-glucosamine(anhydrous)N-Acetylmuramyl-tetrapeptide [periplasm] + H+ [periplasm] -> N-Acetyl-D-glucosamine(anhydrous)N-Acetylmuramyl-tetrapeptide [cytosol] + H+ [cytosol] | several | - | - | -
AGM4PA: N-Acetyl-D-glucosamine(anhydrous)N-Acetylmuramyl-tetrapeptide amidase | N-Acetyl-D-glucosamine(anhydrous)N-Acetylmuramyl-tetrapeptide + H2O -> L-alanine-D-glutamate-meso-2,6-diaminoheptanedioate-D-alanine + N-Acetyl-D-glucosamine(anhydrous)N-Acetylmuramic acid | cytosol | - | NODE_2_length_1518972_cov_103_605725_1497 | -
AGMH: N-Acetyl-D-glucosamine(anhydrous)N-Acetylmuramyl beta -1,4-N-acetylglucosaminidase | N-Acetyl-D-glucosamine(anhydrous)N-Acetylmuramic acid + H2O -> N-Acetyl-D-glucosamine + 1,6-anhydrous-N-Acetylmuramate | cytosol | - | NODE_2_length_1518972_cov_103_605725_5 | -
ACGAMK: N-acetylglucosamine kinase | N-Acetyl-D-glucosamine + ATP -> N-Acetyl-D-glucosamine 6-phosphate + ADP + H+ | cytosol | 2.7.1.59 | - | -
ANHMK: 1,6-anhydrous-N-Acetylmuramate kinase | 1,6-anhydrous-N-Acetylmuramate + ATP + H2O -> N-acetylmuramate 6-phosphate + ADP + H+ | cytosol | - | NODE_1_length_1525267_cov_97_535093_278 | -
AGM4PCP: N-Acetyl-D-glucosamine(anhydrous)N-Acetylmuramyl-tetrapeptide L,D-carboxypeptidase | N-Acetyl-D-glucosamine(anhydrous)N-Acetylmuramyl-tetrapeptide + H2O -> D-Alanine + N-Acetyl-D-glucosamine(anhydrous)N-Acetylmuramyl-tripeptide | cytosol | - | NODE_1_length_1525267_cov_97_535093_1335 | -
AGM3PA: N-Acetyl-D-glucosamine(anhydrous)N-Acetylmuramyl-tripeptide amidase | N-Acetyl-D-glucosamine(anhydrous)N-Acetylmuramyl-tripeptide + H2O -> L-alanine-D-glutamate-meso-2,6-diaminoheptanedioate + N-Acetyl-D-glucosamine(anhydrous)N-Acetylmuramic acid | cytosol | - | NODE_2_length_1518972_cov_103_605725_1497 | -
AGM3PH: N-Acetyl-D-glucosamine(anhydrous)N-Acetylmuramyl-tripeptide beta -1,4-N-acetylglucosaminidase | N-Acetyl-D-glucosamine(anhydrous)N-Acetylmuramyl-tripeptide + H2O -> N-Acetyl-D-glucosamine + 1,6-anhydrous-N-Acetylmuramyl-tripeptide | cytosol | - | NODE_2_length_1518972_cov_103_605725_5 | -
AM3PA: Anhydrous-N-Acetylmuramyl-tripeptide amidase | 1,6-anhydrous-N-Acetylmuramyl-tripeptide + H2O -> L-alanine-D-glutamate-meso-2,6-diaminoheptanedioate + 1,6-anhydrous-N-Acetylmuramate | cytosol | - | NODE_2_length_1518972_cov_103_605725_1497 | -
AGM4PH: N-Acetyl-D-glucosamine(anhydrous)N-Acetylmuramyl-tetrapeptide beta -1,4-N-acetylglucosaminidase | N-Acetyl-D-glucosamine(anhydrous)N-Acetylmuramyl-tetrapeptide + H2O -> N-Acetyl-D-glucosamine + 1,6-anhydrous-N-Acetylmuramyl-tetrapeptide | cytosol | - | NODE_2_length_1518972_cov_103_605725_5 | -
AM4PA: Anhydrous-N-Acetylmuramyl-tetrapeptide amidase | 1,6-anhydrous-N-Acetylmuramyl-tetrapeptide + H2O -> L-alanine-D-glutamate-meso-2,6-diaminoheptanedioate-D-alanine + 1,6-anhydrous-N-Acetylmuramate | cytosol | - | NODE_2_length_1518972_cov_103_605725_1497 | -
AM4PCP: Anhydrous-N-Acetylmuramyl-tetrapeptide L,D-carboxypeptidase | 1,6-anhydrous-N-Acetylmuramyl-tetrapeptide + H2O -> D-Alanine + 1,6-anhydrous-N-Acetylmuramyl-tripeptide | cytosol | - | NODE_1_length_1525267_cov_97_535093_1335 | -
MDDEP1pp: Murein D,D-endopeptidase (murein4px4p) (periplasm) | H2O + Two disacharide linked murein units, tetrapeptide corsslinked tetrapeptide (A2pm->D-ala) (middle of chain) -> Two linked disacharide tetrapeptide murein units (uncrosslinked, middle of chain) | periplasm | - | - | -
MLTGY1pp: Murein lytic transglycosylase (murein4p4p) (periplasm) | Two linked disacharide tetrapeptide murein units (uncrosslinked, middle of chain) -> 2 N-Acetyl-D-glucosamine(anhydrous)N-Acetylmuramyl-tetrapeptide | periplasm | - | NODE_1_length_1525267_cov_97_535093_1027 | -
MLDEP2pp: Murein L,D-endopeptidase (murein5px3p) (periplasm) | H2O + Two disacharide linked murein units, pentapeptide corsslinked tripeptide (A2pm->A2pm) (middle of chain) -> Two linked disacharide pentapeptide and tripeptide murein units (uncrosslinked, middle of chain) | periplasm | - | NODE_1_length_1525267_cov_97_535093_1223 or NODE_2_length_1518972_cov_103_605725_580 | -
MLTGY2pp: Murein lytic transglycosylase (murein4p3p) (periplasm) | Two linked disacharide tetrapeptide and tripeptide murein units (uncrosslinked, middle of chain) -> N-Acetyl-D-glucosamine(anhydrous)N-Acetylmuramyl-tripeptide + N-Acetyl-D-glucosamine(anhydrous)N-Acetylmuramyl-tetrapeptide | periplasm | - | NODE_1_length_1525267_cov_97_535093_1027 | -
AGM3PApp: N-Acetyl-D-glucosamine(anhydrous)N-Acetylmuramyl-tripeptide amidase (periplasm) | N-Acetyl-D-glucosamine(anhydrous)N-Acetylmuramyl-tripeptide + H2O -> L-alanine-D-glutamate-meso-2,6-diaminoheptanedioate + N-Acetyl-D-glucosamine(anhydrous)N-Acetylmuramic acid | periplasm | - | NODE_2_length_1518972_cov_103_605725_1497 | -
3PEPTabcpp: Tripeptide (LalaDgluMdap) transport via ABC system (periplasm) | L-alanine-D-glutamate-meso-2,6-diaminoheptanedioate [periplasm] + ATP [cytosol] + H2O [cytosol] -> L-alanine-D-glutamate-meso-2,6-diaminoheptanedioate [cytosol] + ADP [cytosol] + H+ [cytosol] + Phosphate [cytosol] | several | - | NODE_13_length_83003_cov_102_001013_65 or (NODE_11_length_89892_cov_100_306296_25 and NODE_13_length_83003_cov_102_001013_65) or (NODE_13_length_83003_cov_102_001013_65 and NODE_5_length_181658_cov_106_034018_177) | -
AGM3Pt2pp: GlcNAc-anhMurNAc tripeptide transport in via proton symport (periplasm) | N-Acetyl-D-glucosamine(anhydrous)N-Acetylmuramyl-tripeptide [periplasm] + H+ [periplasm] -> N-Acetyl-D-glucosamine(anhydrous)N-Acetylmuramyl-tripeptide [cytosol] + H+ [cytosol] | several | - | - | -
MLTGY3pp: Murein lytic transglycosylase (murein3p3p) (periplasm) | Two linked disacharide tripeptide murein units (uncrosslinked, middle of chain) -> 2 N-Acetyl-D-glucosamine(anhydrous)N-Acetylmuramyl-tripeptide | periplasm | - | NODE_1_length_1525267_cov_97_535093_1027 | -